L-threonine degradation I in an organism or community that the file does not name
Subsystem of ec042 (PaulineGHG/aucomana), a genome-scale metabolic model of an organism or community that the file does not name. It holds 5 reactions and 10 genes.

1. Acetate kinase (PROPKIN-RXN)
   propanoate + ATP <=> propanoyl phosphate + ADP  (cytosol)
   Genes: (EC042_2537) or (EC042_3407) or (EC042_2016)

2. threonine dehydratase biosynthetic (threonine deaminase) (RXN-15122)
   L-threonine => (2Z)-2-aminobut-2-enoate + H2O + H+  (cytosol)
   Genes: (EC042_3404) or (EC042_3409) or (EC042_4150) or (EC042_1979) or (EC042_2995)

3. RXN-15121
   (2Z)-2-aminobut-2-enoate => 2-iminobutanoate  (cytosol)

4. RXN-15123
   2-iminobutanoate + H2O + H+ => 2-oxobutanoate + ammonium  (cytosol)

5. formate acetyltransferase 1 (KETOBUTFORMLY-RXN)
   2-oxobutanoate + CoA => propanoyl-CoA + formate  (cytosol)
   Genes: (EC042_0993) or (EC042_3406)